1263756.3 (emmamglass/Bacterial_Pathogens_GENRE_Database): Pyruvate metabolism
Organism: Mycoplasmoides pneumoniae 54089
4 reactions and 3 genes.
The model file names no subsystems; reactions are grouped by the subsystem or pathway that their identifiers have in BiGG, VMH, KEGG or MetaCyc, so a group may be only a fragment of its pathway.
Gene identifiers with a prefix, such as mpn:MPN303, appear to be sequence matches in KEGG and can belong to other species.

1. Glyoxalase Ii, EC 3.1.2.6
   (R)-S-Lactoylglutathione + H2O <-> GSH + D-Lactate + H+  (cytosol)
   Genes: haxi:HAALTHF_35130n

2. NTP:pyruvate O2-phosphotransferase, EC 2.7.1.40
   NTP + Pyruvate <-> NDP + Phosphoenolpyruvate + H+  (cytosol)
   Genes: mpn:MPN303

3. Diphosphate:Oxaloacetate Carboxy-Lyase (Transphosphorylating;Phosphoenolpyruvate-Forming), EC 4.1.1.38
   PPi + Oxaloacetate <-> Phosphate + CO2 + Phosphoenolpyruvate  (cytosol)

4. (R)-Lactate Hydro-Lyase, EC 4.2.1.130
   2-Oxopropanal + H2O -> H+ + D-Lactate  (cytosol)
   Genes: cbra:A6J81_03355

Genes: haxi:HAALTHF_35130n, mpn:MPN303, cbra:A6J81_03355